Glyoxylate and dicarboxylate metabolism in Lactiplantibacillus plantarum
Subsystem of Lactobacillus plantarum strain 5-2 (Tjmoutinho/Lactobacillus), a genome-scale metabolic model of Lactiplantibacillus plantarum. It holds 7 reactions and 7 genes.
The model file names no subsystems; reactions are grouped by the subsystem or pathway that their identifiers have in BiGG, VMH, KEGG or MetaCyc, so a group may be only a fragment of its pathway.

reaction | equation | compartment | EC | gene rule | PMID
rxn01280_c: (R)-Glycerate:NAD+ oxidoreductase | NAD + Glycerate <=> NADH + H+ + Tartronate semialdehyde | cytosol | 1.1.1.60 | 1590_._152_._peg_._2224 or 1590_._152_._peg_._2224 | -
rxn01281_c: (R)-Glycerate:NADP+ oxidoreductase | NADP + Glycerate <=> NADPH + H+ + Tartronate semialdehyde | cytosol | 1.1.1.60 | 1590_._152_._peg_._2224 or 1590_._152_._peg_._2224 | -
rxn00245_c: (R,R)-tartrate hydro-lyase (oxaloacetate-forming) | Tartrate => H2O + Oxaloacetate | cytosol | 4.2.1.32 | 1590_._152_._peg_._884 or 1590_._152_._peg_._885 | -
rxn00324_c: Glycolate:NADP+ oxidoreductase | NADP + Glycolate <=> NADPH + Glyoxalate + H+ | cytosol | 1.1.1.26, 1.1.1.79 | 1590_._152_._peg_._631 and 1590_._152_._peg_._631 | -
rxn00512_c: Glycolate:NAD+ oxidoreductase | NAD + Glycolate <=> NADH + Glyoxalate + H+ | cytosol | 1.1.1.26, 1.1.1.29, 1.1.99.14 | (1590_._152_._peg_._631 and 1590_._152_._peg_._631) or 1590_._152_._peg_._631 | -
rxn00908_c: glycine synthase | NAD + Glycine + Tetrahydrofolate <=> NADH + CO2 + NH3 + 5-10-Methylenetetrahydrofolate | cytosol | 1.4.4.2, 1.8.1.4, 2.1.2.10 | 1590_._152_._peg_._2366 | -
rxn01014_c: hydroxypyruvate carboxy-lyase (glycolaldehyde-forming) | H+ + Hydroxypyruvate <=> CO2 + Glycolaldehyde | cytosol | 4.1.1.40 | 1590_._152_._peg_._2479 or 1590_._152_._peg_._2717 | -

Genes: 1590_._152_._peg_._2224, 1590_._152_._peg_._884, 1590_._152_._peg_._885, 1590_._152_._peg_._631, 1590_._152_._peg_._2366, 1590_._152_._peg_._2479, 1590_._152_._peg_._2717